Amino Acid Metabolism in an organism or community that the file does not name
Subsystem of P1_A12 (Mvgnu/glyclact), a genome-scale metabolic model of an organism or community that the file does not name. It holds 24 reactions and 2 genes.
The model file names no subsystems; reactions are grouped by the subsystem or pathway that their identifiers have in BiGG, VMH, KEGG or MetaCyc, so a group may be only a fragment of its pathway.

reaction | equation | compartment | EC | gene rule | PMID
ACLS_b: Acetolactate synthase | (S)-2-Acetolactate + Thiamine diphosphate <-> Hydroxy ethyl Thiamin diphosphate + Pyruvate | cytosol | 2.2.1.6 | - | -
AMPEP1: Aminopeptidase | Gly asn L + H2O <-> L-Asparagine + Glycine | cytosol | - | NNCKHBMJ_02095 | -
AMPEP10: Aminopeptidase | Gly asp L + H2O <-> L-Aspartate + Glycine | cytosol | - | NNCKHBMJ_02095 | -
AMPEP13: Aminopeptidase | Ala L asp L + H2O <-> L-Alanine + L-Aspartate | cytosol | - | NNCKHBMJ_02095 | -
AMPEP12: Aminopeptidase | Ala-Gln + H2O <-> L-Alanine + L-Glutamine | cytosol | - | NNCKHBMJ_02095 | -
AMPEP14: Aminopeptidase | H2O + H+ + Met L ala L C8H16N2O3S <-> L-Alanine + L-Methionine | cytosol | - | NNCKHBMJ_02095 | -
AMPEP2: Aminopeptidase | Ala-L-Thr-L + H2O <-> L-Alanine + L-Threonine | cytosol | - | NNCKHBMJ_02095 | -
AMPEP4: Aminopeptidase | L-alanylglycine + H2O <-> L-Alanine + Glycine | cytosol | - | NNCKHBMJ_02095 | -
AMPEP5: Aminopeptidase | Ala L glu L + H2O <-> L-Alanine + L-Glutamate | cytosol | - | NNCKHBMJ_02095 | -
AMPEP6: Aminopeptidase | Ala-Leu + H2O <-> L-Alanine + L-Leucine | cytosol | - | NNCKHBMJ_02095 | -
AMPEP7: Aminopeptidase | Ala-His + H2O <-> L-Alanine + L-Histidine | cytosol | - | NNCKHBMJ_02095 | -
GLYLEUAP: Gly-Leu aminopeptidase | Gly-Leu + H2O <-> Glycine + L-Leucine + H+ | cytosol | - | NNCKHBMJ_02095 | -
AMPEP3: Aminopeptidase | Gly-Gln + H2O <-> L-Glutamine + Glycine | cytosol | - | NNCKHBMJ_02095 | -
AMPEP8: Aminopeptidase | Gly glu L + H2O <-> L-Glutamate + Glycine | cytosol | - | NNCKHBMJ_02095 | -
AMPEP9: Aminopeptidase | Gly-Met + H2O <-> Glycine + L-Methionine | cytosol | - | NNCKHBMJ_02095 | -
GLYCYSAP: Gly-Cys aminopeptidase | Gly-Cys + H2O <-> L-Cysteine + Glycine + H+ | cytosol | - | NNCKHBMJ_02095 | -
GLYPHEAP: Gly-Phe aminopeptidase | Gly-Phe + H2O <-> Glycine + L-Phenylalanine + H+ | cytosol | - | NNCKHBMJ_02095 | -
GLYTYRAP: Gly-Try aminopeptidase | Gly-Tyr + H2O <-> Glycine + L-Tyrosine + H+ | cytosol | - | NNCKHBMJ_02095 | -
AMPEP11: Aminopeptidase | Gly pro L C7H12N2O3 + H2O -> Glycine + H+ + L-Proline | cytosol | - | NNCKHBMJ_02095 | -
AMPEP16: Aminopeptidase | H2O + Lysine-glutamine-glycine tripeptide -> L-Glutamate + Glycine + L-Lysine | cytosol | - | NNCKHBMJ_02095 | -
AMPEP17: Aminopeptidase | Glycine-glycine-glutamine tripeptide + H2O -> L-Glutamine + 2 Glycine | cytosol | - | NNCKHBMJ_02095 | -
AMPEP18: Aminopeptidase | H2O + Serine-glutamine-glycine tripeptide -> L-Glutamate + Glycine + L-Serine | cytosol | - | NNCKHBMJ_02095 | -
CYSGL: Cystathionine gamma-lyase | O-Acetyl-L-serine + L-Homocysteine -> Acetate + L-Cystathionine + H+ | cytosol | - | NNCKHBMJ_00152 | -
PSCVT_1: 3-phosphoshikimate 1-carboxyvinyltransferase | Phosphoenolpyruvate + Shikimate 5-phosphate <-> 5-O-(1-Carboxyvinyl)-3-phosphoshikimate + Phosphate | cytosol | - | - | -